Pathway: Galactose metabolism - Alteromonas sp. Mac1
KEGG pathway ale00052
Organism: Alteromonas sp. Mac1 (Prokaryotes > Bacteria > other Gammaproteobacteria > Alteromonas)
Derived from the reference map by orthology, which does not show that the pathway is active here.
Class: Metabolism > Carbohydrate metabolism

[Galactose degradation, Leloir pathway, galactose => alpha-D-glucose-1P (module M00632, complete in this genome)]
1. D-Galactose <=> alpha-D-Galactose (R10619, EC 5.1.3.3). Catalysed by aldose 1-epimerase: AV939_01180.
2. alpha-D-Galactose => alpha-D-Galactose 1-phosphate. ATP + alpha-D-Galactose <=> ADP + alpha-D-Galactose 1-phosphate (R01092, EC 2.7.1.6). Catalysed by galactokinase: AV939_01190.
3. alpha-D-Galactose 1-phosphate + UDP-glucose <=> UDP-alpha-D-galactose + D-Glucose 1-phosphate. UDP-glucose + alpha-D-Galactose 1-phosphate <=> D-Glucose 1-phosphate + UDP-alpha-D-galactose (R00955, EC 2.7.7.12). Catalysed by UDPglucose--hexose-1-phosphate uridylyltransferase: AV939_01185.
4. UDP-alpha-D-galactose <=> UDP-glucose. UDP-glucose <=> UDP-alpha-D-galactose (R00291, EC 5.1.3.2). Catalysed by UDP-glucose 4-epimerase: AV939_04855.

[Further reactions]
- D-Galactonate => 2-Dehydro-3-deoxy-D-galactonate. D-Galactonate <=> 2-Dehydro-3-deoxy-D-galactonate + H2O (R03033, EC 4.2.1.6). Catalysed by galactonate dehydratase: AV939_00585.
- D-Tagatose 6-phosphate <=> D-Tagatose 1,6-bisphosphate. D-Tagatose 6-phosphate + ATP <=> D-Tagatose 1,6-bisphosphate + ADP (R03236, EC 2.7.1.11). Catalysed by 6-phosphofructokinase 1: AV939_10400.
- D-Tagatose 6-phosphate <=> D-Tagatose 1,6-bisphosphate. CTP + D-Tagatose 6-phosphate <=> CDP + D-Tagatose 1,6-bisphosphate (R03237, EC 2.7.1.11). Catalysed by 6-phosphofructokinase 1: AV939_10400.
- D-Tagatose 6-phosphate <=> D-Tagatose 1,6-bisphosphate. UTP + D-Tagatose 6-phosphate <=> UDP + D-Tagatose 1,6-bisphosphate (R03238, EC 2.7.1.11). Catalysed by 6-phosphofructokinase 1: AV939_10400.
- D-Tagatose 6-phosphate <=> D-Tagatose 1,6-bisphosphate. ITP + D-Tagatose 6-phosphate <=> IDP + D-Tagatose 1,6-bisphosphate (R03239, EC 2.7.1.11). Catalysed by 6-phosphofructokinase 1: AV939_10400.
- Lactose => alpha-D-Glucose + D-Galactose. Lactose + H2O <=> alpha-D-Glucose + D-Galactose (R01678, EC 3.2.1.23). Catalysed by beta-galactosidase: lacZ (AV939_01505).
- alpha-D-Glucose <=> alpha-D-Glucose 6-phosphate. ATP + alpha-D-Glucose <=> ADP + alpha-D-Glucose 6-phosphate (R01786, EC 2.7.1.2). Catalysed by glucokinase: glk (AV939_11690).
- Galactan => D-Galactose. Galactan + H2O <=> D-Galactose + Galactan (R01105, EC 3.2.1.23). Catalysed by beta-galactosidase: lacZ.
- alpha-D-Galactosyl-(1->3)-1D-myo-inositol <=> D-Galactose + myo-Inositol. alpha-D-Galactosyl-(1->3)-1D-myo-inositol + H2O <=> myo-Inositol + D-Galactose (R01194, EC 3.2.1.22). Catalysed by alpha-galactosidase: AV939_01320.
- Raffinose => Sucrose. Raffinose + H2O <=> D-Galactose + Sucrose (R01103, EC 3.2.1.22). Catalysed by alpha-galactosidase: AV939_01320.
- Melibiose => D-Galactose + D-Glucose. Melibiose + H2O <=> D-Galactose + D-Glucose (R01101, EC 3.2.1.22). Catalysed by alpha-galactosidase: AV939_01320.
- Stachyose => D-Galactose + Raffinose. Stachyose + H2O <=> Raffinose + D-Galactose (R03634, EC 3.2.1.22). Catalysed by alpha-galactosidase: AV939_01320.
- D-Gal alpha 1->6D-Gal alpha 1->6D-Glucose => Melibiose + D-Galactose. D-Gal alpha 1->6D-Gal alpha 1->6D-Glucose + H2O <=> D-Galactose + Melibiose (R05549, EC 3.2.1.22). Catalysed by alpha-galactosidase: AV939_01320.
- D-Glucose 1-phosphate <=> UDP-glucose. UTP + D-Glucose 1-phosphate <=> Diphosphate + UDP-glucose (R00289, EC 2.7.7.9). Catalysed by UTP--glucose-1-phosphate uridylyltransferase: AV939_04910.
- D-Glucose 1-phosphate <=> alpha-D-Glucose 6-phosphate (R00959, EC 5.4.2.2). Catalysed by phosphoglucomutase: AV939_07885.
- 3-beta-D-Galactosyl-sn-glycerol <=> Glycerol + D-Galactose. 3-beta-D-Galactosyl-sn-glycerol + H2O <=> D-Galactose + Glycerol (R01104, EC 3.2.1.22). Catalysed by alpha-galactosidase: AV939_01320.
- Epimelibiose <=> D-Mannose + D-Galactose. Epimelibiose + H2O <=> D-Mannose + D-Galactose (R01329, EC 3.2.1.22). Catalysed by alpha-galactosidase: AV939_01320.
- Melibiitol <=> D-Sorbitol + D-Galactose. Melibiitol + H2O <=> D-Sorbitol + D-Galactose (R02926, EC 3.2.1.22). Catalysed by alpha-galactosidase: AV939_01320.

[Modules complete in this genome]
- Galactose degradation, Leloir pathway, galactose => alpha-D-glucose-1P (M00632)
- UDP-Gal biosynthesis, Gal => UDP-Gal (M00554)
